gluconeogenesis I in Enterobacter hormaechei
Subsystem of Enterobacter-Hormaechei (paromita98/RECONSTRUCTION-OF-GENOME-SCALE-METABOLIC-MODEL), a genome-scale metabolic model of Enterobacter hormaechei. It holds 23 reactions and 18 genes.

1. (S)-malate:NAD+ oxidoreductase (decarboxylating), EC 1.1.1.38
   NAD + L-Malate => CO2 + Pyruvate + NADH  (cytosol)
   Genes: NZ_CP035385_1_2419401_2421095
   KEGG R00214; MetaNetX MNXR101446

2. ATP:pyruvate,water phosphotransferase, EC 2.7.9.2
   H2O + Pyruvate + ATP => Phosphate + 3 H+ + AMP + Phosphoenolpyruvate  (cytosol)
   Genes: NZ_CP035385_1_1964084_1966432
   KEGG R00199; MetaNetX MNXR103140

3. ATP:oxaloacetate carboxy-lyase (transphosphorylating;phosphoenolpyruvate-forming), EC 4.1.1.49
   ATP + Oxaloacetate <=> CO2 + ADP + Phosphoenolpyruvate  (cytosol)
   Genes: NZ_CP035385_1_4425533_4427122
   KEGG R00341; MetaNetX MNXR103099

4. 2-phospho-D-glycerate hydro-lyase (phosphoenolpyruvate-forming), EC 4.2.1.11
   2-Phospho-D-glycerate <=> H2O + Phosphoenolpyruvate  (cytosol)
   Genes: NZ_CP035385_1_3715642_3714347
   KEGG R00658; MetaNetX MNXR97932

5. (S)-Malate:NADP+ oxidoreductase(oxaloacetate-decarboxylating), EC 1.1.1.40
   NADP + L-Malate => CO2 + Pyruvate + NADPH  (cytosol)
   Genes: NZ_CP035385_1_3387697_3386489
   KEGG R00216; MetaNetX MNXR101443

6. (S)-malate:NAD+ oxidoreductase, EC 1.1.1.37
   NAD + L-Malate <=> H+ + NADH + Oxaloacetate  (cytosol)
   Genes: NZ_CP035385_1_4297730_4296855
   KEGG R00342; MetaNetX MNXR101439

7. oxaloacetate carboxy-lyase (pyruvate-forming), EC 1.1.1.38
   H+ + Oxaloacetate => CO2 + Pyruvate  (cytosol)
   Genes: NZ_CP035385_1_2419401_2421095 or NZ_CP035385_1_2836616_2835981 or NZ_CP035385_1_3387697_3386489
   KEGG R00217; MetaNetX MNXR102097

8. D-Fructose-1,6-bisphosphate 1-phosphohydrolase, EC 3.1.3.11
   H2O + D-fructose-1,6-bisphosphate => Phosphate + D-fructose-6-phosphate  (cytosol)
   Genes: NZ_CP035385_1_4723506_4724513 or NZ_CP035385_1_486902_485907
   KEGG R00762; MetaNetX MNXR106670

9. D-glucose-6-phosphate aldose-ketose-isomerase, EC 5.3.1.9
   D-glucose-6-phosphate <=> D-fructose-6-phosphate  (cytosol)
   Genes: NZ_CP035385_1_297669_299312
   KEGG R00771; MetaNetX MNXR106678

10. beta-D-Glucose 6-phosphate ketol-isomerase, EC 5.3.1.9
   beta-D-Glucose 6-phosphate <=> D-fructose-6-phosphate  (cytosol)
   Genes: NZ_CP035385_1_297669_299312

11. D-fructose-1,6-bisphosphate D-glyceraldehyde-3-phosphate-lyase (glycerone-phosphate-forming), EC 4.1.2.13, 4.1.2.7
   D-fructose-1,6-bisphosphate <=> Glycerone-phosphate + Glyceraldehyde3-phosphate  (cytosol)
   Genes: NZ_CP035385_1_3135763_3134714
   KEGG R01068; MetaNetX MNXR99459

12. D-glyceraldehyde-3-phosphate aldose-ketose-isomerase, EC 5.3.1.1
   Glyceraldehyde3-phosphate <=> Glycerone-phosphate  (cytosol)
   Genes: NZ_CP035385_1_4726600_4727310
   KEGG R01015; MetaNetX MNXR104918

13. Sedoheptulose 1,7-bisphosphate D-glyceraldehyde-3-phosphate-lyase, EC 4.1.2.13, 4.1.2.7
   Sedoheptulose 1,7-bisphosphate <=> Glycerone-phosphate + D-Erythrose4-phosphate  (cytosol)
   Genes: NZ_CP035385_1_3135763_3134714
   KEGG R01829; MetaNetX MNXR99461

14. D-Fructose 1-phosphate D-glyceraldehyde-3-phosphate-lyase, EC 4.1.2.13, 4.1.2.7
   D-fructose-1-phosphate <=> Glycerone-phosphate + D-Glyceraldehyde  (cytosol)
   Genes: NZ_CP035385_1_3135763_3134714
   KEGG R02568; MetaNetX MNXR99460

15. beta-D-fructose-1,6-bisphosphate D-glyceraldehyde-3-phosphate-lyase (glycerone-phosphate-forming), EC 4.1.2.13, 4.1.2.7
   1,6-di-O-phosphonato-beta-D-fructofuranose <=> Glycerone-phosphate + Glyceraldehyde3-phosphate  (cytosol)
   Genes: NZ_CP035385_1_3135763_3134714

16. D-Glyceraldehyde-3-phosphate:NAD+ oxidoreductase(phosphorylating), EC 1.2.1.12
   Phosphate + NAD + Glyceraldehyde3-phosphate <=> H+ + NADH + 1,3-Bisphospho-D-glycerate  (cytosol)
   Genes: NZ_CP035385_1_1894952_1893948 or NZ_CP035385_1_2761532_2762536 or NZ_CP035385_1_3863628_3862618
   KEGG R01061; MetaNetX MNXR100040

17. ATP:3-phospho-D-glycerate 1-phosphotransferase, EC 2.7.2.3
   3-Phosphoglycerate + ATP <=> ADP + 1,3-Bisphospho-D-glycerate  (cytosol)
   Genes: NZ_CP035385_1_3862559_3861402
   KEGG R01512; MetaNetX MNXR102538

18. 2-Phospho-D-glycerate 2,3-phosphomutase, EC 5.4.2.12
   2-Phospho-D-glycerate <=> 3-Phosphoglycerate  (cytosol)
   Genes: NZ_CP035385_1_1351363_1350668 or NZ_CP035385_1_156367_154826
   KEGG R01518; MetaNetX MNXR102547

19. alpha-D-Glucose 6-phosphate ketol-isomerase, EC 5.3.1.9
   D-glucose-6-phosphate <=> beta-D-Glucose 6-phosphate  (cytosol)
   Genes: NZ_CP035385_1_297669_299312

20. 3-Phospho-D-erythronate hydro-lyase, EC 4.2.1.11
   3-Phospho-D-erythronate <=> H2O + Phosphoenol-4-deoxy-3-tetrulosonate  (cytosol)
   Genes: NZ_CP035385_1_3715642_3714347
   KEGG R04206; MetaNetX MNXR108733

21. alpha-D-Glucose 6-phosphate ketol-isomerase, EC 5.3.1.9
   6-O-phosphonato-alpha-D-glucopyranose <=> 6-O-phosphonato-beta-D-fructofuranose  (cytosol)
   Genes: NZ_CP035385_1_297669_299312

22. beta-D-Fructose 1,6-bisphosphate 1-phosphohydrolase, EC 3.1.3.11
   H2O + 1,6-di-O-phosphonato-beta-D-fructofuranose => Phosphate + 6-O-phosphonato-beta-D-fructofuranose  (cytosol)
   Genes: NZ_CP035385_1_4723506_4724513 or NZ_CP035385_1_486902_485907

23. Fructose-bisphosphatase, EC 3.1.3.11
   H2O + 1,6-di-O-phosphonato-beta-D-fructofuranose => Phosphate + D-fructose-6-phosphate  (cytosol)
   Genes: NZ_CP035385_1_4723506_4724513 or NZ_CP035385_1_486902_485907

Genes: NZ_CP035385_1_1964084_1966432, NZ_CP035385_1_2419401_2421095, NZ_CP035385_1_3387697_3386489, NZ_CP035385_1_2836616_2835981, NZ_CP035385_1_4425533_4427122, NZ_CP035385_1_4297730_4296855, NZ_CP035385_1_3715642_3714347, NZ_CP035385_1_4723506_4724513, NZ_CP035385_1_486902_485907, NZ_CP035385_1_297669_299312, NZ_CP035385_1_4726600_4727310, NZ_CP035385_1_1894952_1893948, NZ_CP035385_1_2761532_2762536, NZ_CP035385_1_3863628_3862618, NZ_CP035385_1_3135763_3134714, NZ_CP035385_1_3862559_3861402, NZ_CP035385_1_1351363_1350668, NZ_CP035385_1_156367_154826